# De Novo Triacylglycerol Biosynthesis TG(20:3(8Z,11Z,14Z)/20:4(5Z,8Z,11Z,14Z)/22:0) (SMP0076712, PW077728)

Organism: Bos taurus
Category: Metabolite Pathway / Metabolic

## Reactions and transport
1. NADH + Dihydroxyacetone phosphate + Hydrogen Ion => NAD + Glycerol 3-phosphate; enzyme: Glycerol-3-phosphate dehydrogenase [NAD(+)], cytoplasmic (GPD1)
2. Dihomo-gamma-Linolenoyl-CoA + Glycerol 3-phosphate => Coenzyme A + LPA(20:3(8Z,11Z,14Z)/0:0); enzyme: Dihydroxyacetone phosphate acyltransferase (GNPAT)
3. Transport: LPA(20:3(8Z,11Z,14Z)/0:0) [Mitochondrial Outer Membrane] => LPA(20:3(8Z,11Z,14Z)/0:0) [Endoplasmic Reticulum Membrane]
4. Arachidonyl-CoA + LPA(20:3(8Z,11Z,14Z)/0:0) => Coenzyme A + PA(20:3(8Z,11Z,14Z)/20:4(5Z,8Z,11Z,14Z)); enzyme: 1-acyl-sn-glycerol-3-phosphate acyltransferase alpha (AGPAT1)
5. PA(20:3(8Z,11Z,14Z)/20:4(5Z,8Z,11Z,14Z)) + Water => DG(20:3(8Z,11Z,14Z)/20:4(5Z,8Z,11Z,14Z)/0:0) + Phosphate; enzyme: Lipin 1 (LPIN1)
6. DG(20:3(8Z,11Z,14Z)/20:4(5Z,8Z,11Z,14Z)/0:0) + Docosanoyl-CoA => Coenzyme A + TG(20:3(8Z,11Z,14Z)/20:4(5Z,8Z,11Z,14Z)/22:0); enzyme: Diacylglycerol O-acyltransferase 1 (DGAT1)

## Linked pathways
Glycolysis via Dihydroxyacetone phosphate

## Proteins
Glycerol-3-phosphate dehydrogenase [NAD(+)], cytoplasmic (GPD1, Q5EA88); Dihydroxyacetone phosphate acyltransferase (GNPAT, A4IF87); Lipin 1 (LPIN1, E1BPE8); Diacylglycerol O-acyltransferase 1 (DGAT1, Q8MK44); 1-acyl-sn-glycerol-3-phosphate acyltransferase alpha (AGPAT1, Q95JH2)

## Metabolites
Arachidonyl-CoA; Coenzyme A; DG(20:3(8Z,11Z,14Z)/20:4(5Z,8Z,11Z,14Z)/0:0); Dihomo-gamma-Linolenoyl-CoA; Dihydroxyacetone phosphate; Docosanoyl-CoA; Glycerol 3-phosphate; Hydrogen Ion; LPA(20:3(8Z,11Z,14Z)/0:0); NAD; NADH; PA(20:3(8Z,11Z,14Z)/20:4(5Z,8Z,11Z,14Z)); Phosphate; TG(20:3(8Z,11Z,14Z)/20:4(5Z,8Z,11Z,14Z)/22:0); Water

## Summary
A triglyceride (TG, triacylglycerol, TAG, or triacylglyceride) is an ester derived from glycerol and three fatty acids. Triglycerides are the main constituents of body fat in humans and other animals, as well as vegetable fat. They are also present in the blood to enable the bidirectional transference of adipose fat and blood glucose from the liver, and are a major component of human skin oils (Wikipedia). De novo biosynthesis of triglycerides is also known as the phosphatidic acid pathway, and it is mainly associated with the liver and adipose tissue. All membrane-localized enzymes are coloured dark green in the image. First, dihydroxyacetone phosphate (or glycerone phosphate) from glycolysis is used by the cytosolic enzyme glycerol-3-phosphate dehydrogenase [NAD(+)] to synthesize sn-glycerol 3-phosphate. Second, the mitochondrial outer membrane enzyme glycerol-3-phosphate acyltransferase esterifies an acyl-group to the sn-1 position of sn-glycerol 3-phosphate to form 1-acyl-sn-glycerol 3-phosphate (lysophosphatidic acid or LPA). The next three steps are localized to the endoplasmic reticulum membrane. The enzyme 1-acyl-sn-glycerol-3-phosphate acyltransferase converts LPA into phosphatidic acid (1,2-diacyl-sn-glycerol 3-phosphate) by esterifying an acyl-group to the sn-2 position of the glycerol backbone. Next, magnesium-dependent phosphatidate phosphatase catalyzes the conversion of phosphatidic acid into diacylglycerol. Last, the enzyme diacylglycerol O-acyltransferase synthesizes triacylglycerol from diacylglycerol and a fatty acyl-CoA.

## References
PMID 8944226, PMID 16305752, PMID 11860120, PMID 19393038, PMID 11827942, PMID 12077321